Psychrobacter_sp_A36_bc80_testmultiplegenomes (TheMEMOLab/SalmonMicrobialGenomeAtlas_SMGA): Unassigned
Organism: an organism or community that the file does not name
4 reactions and 9 genes.

- Propinol adenylate + Coenzyme A <-> AMP + proton + Propanoyl-CoA in the cytosol. Propinol Adenylate:Coa Ligase (AMP-Forming) Ec:6.2.1.17 Ec:6.2.1.1, encoded by Psychrobacter_sp._A36_bc80__testmultiplegenomes.RAST.CDS.319 or Psychrobacter_sp._A36_bc80__testmultiplegenomes.RAST.CDS.317 or Psychrobacter_sp._A36_bc80__testmultiplegenomes.RAST.CDS.318 or Psychrobacter_sp._A36_bc80__testmultiplegenomes.RAST.CDS.320.
- ATP + D-glycerate -> 3-Phospho-D-glycerate + ADP + proton in the cytosol. ATP:(R)-Glycerate 3-Phosphotransferase Ec:2.7.1.31, encoded by Psychrobacter_sp._A36_bc80__testmultiplegenomes.RAST.CDS.3198.
- Isocitrate + Nicotinamide adenine dinucleotide phosphate <-> oxalatosuccinate(3-) + proton + Nicotinamide adenine dinucleotide phosphate - reduced in the cytosol. Isocitrate:NADP+ Oxidoreductase (Decarboxylating) Ec:1.1.1.42, encoded by Psychrobacter_sp._A36_bc80__testmultiplegenomes.RAST.CDS.143 or Psychrobacter_sp._A36_bc80__testmultiplegenomes.RAST.CDS.145 or Psychrobacter_sp._A36_bc80__testmultiplegenomes.RAST.CDS.146 or Psychrobacter_sp._A36_bc80__testmultiplegenomes.RAST.CDS.144.
- oxalatosuccinate(3-) + proton -> 2-Oxoglutarate + Carbon dioxide in the cytosol. Oxalosuccinate:NADP+ Oxidoreductase (Decarboxylating) Ec:1.1.1.42, encoded by Psychrobacter_sp._A36_bc80__testmultiplegenomes.RAST.CDS.144 or Psychrobacter_sp._A36_bc80__testmultiplegenomes.RAST.CDS.146 or Psychrobacter_sp._A36_bc80__testmultiplegenomes.RAST.CDS.145 or Psychrobacter_sp._A36_bc80__testmultiplegenomes.RAST.CDS.143.

Genes: Psychrobacter_sp._A36_bc80__testmultiplegenomes.RAST.CDS.144, Psychrobacter_sp._A36_bc80__testmultiplegenomes.RAST.CDS.146, Psychrobacter_sp._A36_bc80__testmultiplegenomes.RAST.CDS.145, Psychrobacter_sp._A36_bc80__testmultiplegenomes.RAST.CDS.143, Psychrobacter_sp._A36_bc80__testmultiplegenomes.RAST.CDS.319, Psychrobacter_sp._A36_bc80__testmultiplegenomes.RAST.CDS.317, Psychrobacter_sp._A36_bc80__testmultiplegenomes.RAST.CDS.318, Psychrobacter_sp._A36_bc80__testmultiplegenomes.RAST.CDS.320, Psychrobacter_sp._A36_bc80__testmultiplegenomes.RAST.CDS.3198